One subsystem of AGORA2 Lactobacillus reuteri I49, a genome-scale metabolic model of Lactobacillus reuteri I49, version 2.01: 5 reactions and 3 genes.
Reactions are grouped by the subsystem they have in other AGORA2 strains.

reaction | equation | compartment | EC | gene rule | PMID
Acetylornithine deacetylase, reversible | N(2)-acetyl-L-ornithine + Water <-> Acetate + Ornithine | cytoplasm | 3.5.1.14, 3.5.1.16 | Lactobacillus_reuteri_I49__.RAST.CDS.1802 or Lactobacillus_reuteri_I49__.RAST.CDS.74 | -
ornithine carbamoyltransferase | Carbamoyl phosphate + Ornithine <-> L-citrulline + proton + hydrogenphosphate | cytoplasm | 2.1.3.3 | Lactobacillus_reuteri_I49__.RAST.CDS.129 | -
Ornithine Decarboxylase | proton + Ornithine -> Carbon dioxide + Putrescine | cytoplasm | 4.1.1.17 | - | -
Spermidine Synthase | S-Adenosylmethioninamine + Putrescine -> 5-Methylthioadenosine + proton + Spermidine | cytoplasm | 2.5.1.16 | - | -
L-Glutamate 5-Semialdehyde Dehydratase (Spontaneous) | L-Glutamate 5-semialdehyde -> 1-Pyrroline-5-carboxylate + Water + proton | cytoplasm | - | - | -

Genes: Lactobacillus_reuteri_I49__.RAST.CDS.1802, Lactobacillus_reuteri_I49__.RAST.CDS.74, Lactobacillus_reuteri_I49__.RAST.CDS.129

Subsystem: Urea cycle